A KEGG organism pathway
Organism: Halorhabdus sp. SVX81 (Prokaryotes > Archaea > Methanobacteriota > Halorhabdus)
The steps and any description are KEGG's general ones. This genome's genes are matched to them by orthology.

Interactions and regulation (reference wiring, genes placed by orthology):
* Key: -> activation, -| inhibition, => induced expression, =| repressed expression, --- binding, -+- dissociation, ..> indirect effect, -/- lost interaction, ... state change.
* Orthophosphate is linked to the complex of pstB/pstB2 + pstA/pstA2 + pstC/pstC2 + pstS/pstS2 (relation type not given)
* Molybdate/Tungstate is linked to the complex of cysU + modA (relation type not given)
* Thiamine is linked to the complex of thiQ + thiP (relation type not given)
* Fe3+ is linked to the complex of afuC + afuB + afuA (relation type not given)
* Urea is linked to the complex of livF + SVXHr_2222 [urtD] + livM + livH + livK (relation type not given)
* D-Glucose/D-Mannose is linked to ugpB (relation type not given)
* AI-2/D-Ribose/D-Xylose is linked to the complex of rbsA + araH (relation type not given)
* Cobalt ion is linked to the complex of cbiQ + cbiM + cbiO (relation type not given)
* Nickel is linked to the complex of cbiQ + cbiM + cbiO (relation type not given)

Genes:
* cbiO (SVXHr_1485): cobalt/nickel transport system ATP-binding protein [K02006]
* cbiM (SVXHr_1487): cobalt/nickel transport system permease protein [K02007]
* cbiQ (SVXHr_1486): cobalt/nickel transport system permease protein [K02008]
* afuC (SVXHr_2516): iron(III) transport system ATP-binding protein [K02010; EC 7.2.2.7]
* afuB (SVXHr_2517): iron(III) transport system permease protein [K02011]
* afuA (SVXHr_2518): iron(III) transport system substrate-binding protein [K02012]
* pstB (SVXHr_0025): phosphate transport system ATP-binding protein [K02036; EC 7.3.2.1]
* pstB2 (SVXHr_0714): phosphate transport system ATP-binding protein [K02036; EC 7.3.2.1]
* pstC (SVXHr_0027): phosphate transport system permease protein [K02037]
* pstC2 (SVXHr_0712): phosphate transport system permease protein [K02037]
* pstA (SVXHr_0026): phosphate transport system permease protein [K02038]
* pstA2 (SVXHr_0713): phosphate transport system permease protein [K02038]
* pstS (SVXHr_0028): phosphate transport system substrate-binding protein [K02040]
* pstS2 (SVXHr_0711): phosphate transport system substrate-binding protein [K02040]
* thiQ (SVXHr_1187): thiamine transport system ATP-binding protein [K02062; EC 7.6.2.15]
* thiP (SVXHr_1188): thiamine transport system permease protein [K02063]
* araH (SVXHr_0518): ribose transport system permease protein [K10440]
* rbsA (SVXHr_0519): ribose transport system ATP-binding protein [K10441; EC 7.5.2.7]
* mdlB3 (SVXHr_0484): ATP-binding cassette, subfamily B, bacterial MsbA [K11085; EC 7.5.2.6]
* livK (SVXHr_2219): urea transport system substrate-binding protein [K11959]
* livH (SVXHr_2220): urea transport system permease protein [K11960]
* livM (SVXHr_2221): urea transport system permease protein [K11961]
* SVXHr_2222: urea transport system ATP-binding protein [K11962]
* livF (SVXHr_2223): urea transport system ATP-binding protein [K11963]
* modA (SVXHr_0591): molybdate/tungstate transport system substrate-binding protein [K15495]
* cysU (SVXHr_0592): molybdate/tungstate transport system permease protein [K15496]
* ugpB (SVXHr_0767): glucose/mannose transport system substrate-binding protein [K17315]
* nosY3 (SVXHr_1617): Cu-processing system permease protein [K19341]

Name of this pathway: ABC transporters - Halorhabdus sp. SVX81
KEGG pathway hasv02010
Class: Environmental Information Processing > Membrane transport
